1262868.0 (lanl/friendlyNets): Pantothenate and CoA biosynthesis
Organism: Cryptobacterium sp. CAG:338
13 reactions and 9 genes.
The model file names no subsystems; reactions are grouped by the subsystem or pathway that their identifiers have in BiGG, VMH, KEGG or MetaCyc, so a group may be only a fragment of its pathway.

1. CoA:apo-[acyl-carrier-protein] pantetheinephosphotransferase (rxn06023_c0), EC 2.7.8.-, 2.7.8.7
   apo-ACP + CoA ⇌ Adenosine 3-5-bisphosphate + ACP  (cytosol)
   Genes: CDD76263.1

2. ATP:pantothenate 4'-phosphotransferase (rxn12510_c0), EC 2.7.1.33
   ATP + PAN → ADP + H+ + 4-phosphopantothenate  (cytosol)
   Genes: CDD77028.1 or CDD75623.1

3. (R)-4'-Phosphopantothenate:L-cysteine ligase (rxn09177_c0), EC 6.3.2.5
   CTP + L-Cysteine + 4-phosphopantothenate → (R)-4'-Phosphopantothenoyl-L-cysteine + PPi + CMP + 2 H+  (cytosol)
   Genes: CDD75720.1

4. N-[(R)-4'-Phosphopantothenoyl]-L-cysteine carboxy-lyase (rxn02341_c0), EC 4.1.1.36
   H+ + (R)-4'-Phosphopantothenoyl-L-cysteine → CO2 + Phosphopantetheine  (cytosol)
   Genes: CDD75720.1

5. ATP:pantetheine-4'-phosphate adenylyltransferase (rxn02175_c0), EC 2.7.7.3
   Phosphopantetheine + ATP → Dephospho-CoA + PPi  (cytosol)
   Genes: CDD76492.1

6. ATP:dephospho-CoA 3'-phosphotransferase (rxn00100_c0), EC 2.7.1.24
   ATP + Dephospho-CoA → ADP + CoA + H+  (cytosol)

7. (R)-4'-Phosphopantothenate:L-cysteine ligase (rxn12512_c0), EC 6.3.2.5, 6.3.2.51
   ATP + L-Cysteine + 4-phosphopantothenate → PPi + AMP + 2 H+ + (R)-4'-Phosphopantothenoyl-L-cysteine  (cytosol)
   Genes: CDD75720.1

8. ATP:pantothenate 4'-phosphotransferase (rxn03047_c0), EC 2.7.1.33
   N-Pantothenoylcysteine + ATP → ADP + H+ + (R)-4'-Phosphopantothenoyl-L-cysteine  (cytosol)
   Genes: CDD77028.1 or CDD75623.1

9. (R)-Pantoate:NADP+ 2-oxidoreductase (rxn01790_c0), EC 1.1.1.169
   Pantoate + NADP ⇌ 2-Dehydropantoate + NADPH + H+  (cytosol)
   Genes: CDD78334.1

10. 5,10-Methylenetetrahydrofolate:3-methyl-2-oxobutanoate hydroxymethyltransferase (rxn00912_c0), EC 2.1.2.11
   H2O + 3-Methyl-2-oxobutanoate + 5-10-Methylenetetrahydrofolate ⇌ Tetrahydrofolate + 2-Dehydropantoate  (cytosol)
   Genes: CDD77545.1

11. ATP:pantothenate 4'-phosphotransferase (rxn02128_c0), EC 2.7.1.33, 2.7.1.34
   Pantetheine + ATP → ADP + H+ + Phosphopantetheine  (cytosol)
   Genes: CDD77028.1 or CDD75623.1

12. 2,3-Dihydroxy-3-methylbutanoate:NADP+ oxidoreductase (isomerizing) (rxn02186_c0), EC 1.1.1.86
   ALCTT + NADPH + H+ ⇌ NADP + 2,3-Dihydroxy-isovalerate  (cytosol)
   Genes: CDD77740.1

13. 2,3-Dihydroxy-3-methylbutanoate hydro-lyase (rxn00898_c0), EC 4.2.1.9
   2,3-Dihydroxy-isovalerate → 3-Methyl-2-oxobutanoate + H2O  (cytosol)
   Genes: CDD77720.1

Genes: CDD75720.1, CDD77720.1, CDD76492.1, CDD76263.1, CDD77028.1, CDD75623.1, CDD78334.1, CDD77545.1, CDD77740.1